One subsystem of AGORA2 Streptococcus agalactiae GB00884, a genome-scale metabolic model of Streptococcus agalactiae GB00884, version 2.01: 174 reactions and 3 genes.

reaction | equation | compartment | EC | gene rule | PMID
1-hydroxy S-ibuprofen beta-glucuronidase | 1-hydroxy S-ibuprofen-glucuronide + H2O => 1-hydroxy S-ibuprofen + D-glucuronate + H+ | cytosol | - | 1154935.3.1547_56.peg | -
1-OH-midazolam-glucuronide beta-glucuronidase | 1-OH-midazolam-glucuronide + H2O => 1-OH-midazolam + D-glucuronate | cytosol | - | 1154935.3.1547_56.peg | -
2-hydroxy-atorvastatin-acyl-glucuronide beta-glucuronidase | 2-hydroxy-atorvastatin-acyl-glucuronide + H2O => 2-hydroxy-atorvastatin-acid / ortho-hydroxy-atorvastatin acid + D-glucuronate + H+ | cytosol | - | 1154935.3.1547_56.peg | -
2-hydroxy-atorvastatin-lactone-glucuronide beta-glucuronidase | 2-hydroxy-atorvastatin-lactone-glucuronide + H2O => 2-hydroxy-atorvastatin-lactone / ortho-hydroxy-atorvastatin lactone + D-glucuronate | cytosol | - | 1154935.3.1547_56.peg | -
2-hydroxy-S-ibuprofen beta-glucuronidase | 2-hydroxy S-ibuprofen-glucuronide + H2O => 2-hydroxy-S-ibuprofen + D-glucuronate + H+ | cytosol | - | 1154935.3.1547_56.peg | -
2-Hydroxy Carbamazepine Glucuronide beta-glucuronidase | 2-Hydroxy Carbamazepine Glucuronide + H2O => 2-Hydroxycarbamazepine + D-glucuronate | cytosol | - | 1154935.3.1547_56.peg | -
2-Hydroxymetronidazole Glucuronide beta-glucuronidase | 2-Hydroxymetronidazole Glucuronide + H2O => 2-Hydroxymetronidazole + D-glucuronate | cytosol | - | 1154935.3.1547_56.peg | -
3-hydroxy S-ibuprofen beta-glucuronidase | 3-hydroxy S-ibuprofen-glucuronide + H2O => 3-hydroxy S-ibuprofen + D-glucuronate + H+ | cytosol | - | 1154935.3.1547_56.peg | -
3-Hydroxy Carbamazepine Glucuronide beta-glucuronidase | 3-Hydroxy Carbamazepine Glucuronide + H2O => 3-Hydroxycarbamazepine + D-glucuronate | cytosol | - | 1154935.3.1547_56.peg | -
3-Hydroxydesloratadine Glucuronide beta-glucuronidase | 3-Hydroxydesloratadine Glucuronide + H2O => 3-Hydroxydesloratadine + D-glucuronate | cytosol | - | 1154935.3.1547_56.peg | -
3-Hydroxy N-Desethylamiodarone Glucuronide (3-Hydroxy_MDEA_Glc) (M15) beta-glucuronidase | 3-Hydroxy N-Desethylamiodarone Glucuronide (3-Hydroxy_MDEA_Glc) (M15) + H2O => 3-Hydroxy N-Desethylamiodarone (3-Hydroxy_MDEA) (M8) + D-glucuronate | cytosol | - | 1154935.3.1547_56.peg | -
3-Hydroxymorphinan O-Glucuronide beta-glucuronidase | 3-Hydroxymorphinan O-Glucuronide + H2O => 3-Hydroxymorphinan + D-glucuronate | cytosol | - | 1154935.3.1547_56.peg | -
4-Dehydroxytempol 1-O-Glucuronide beta-glucuronidase | 4-Dehydroxytempol 1-O-Glucuronide + H2O => 4-Dehydroxytempol + D-glucuronate + H+ | cytosol | - | 1154935.3.1547_56.peg | -
4-OH-midazolam-glucuronide beta-glucuronidase | 4-OH-midazolam-glucuronide + H2O => 4-OH-midazolam + D-glucuronate | cytosol | - | 1154935.3.1547_56.peg | -
4-Hydroxydiclofenac Glucuronide beta-glucuronidase | 4-Hydroxydiclofenac Glucuronide + H2O => 4-Hydroxydiclofenac + D-glucuronate + H+ | cytosol | - | 1154935.3.1547_56.peg | -
4-Hydroxybenzyl Ketoprofen Glucuronide beta-glucuronidase | 4-Hydroxybenzyl Ketoprofen Glucuronide + H2O => 4-Hydroxybenzyl Ketoprofen + D-glucuronate + H+ | cytosol | - | 1154935.3.1547_56.peg | -
4-Hydroxy Levamisole Glucuronide beta-glucuronidase | 4-Hydroxy Levamisole Glucuronide + H2O => 4-Hydroxy Levamisole (M1) + D-glucuronate | cytosol | - | 1154935.3.1547_56.peg | -
4-Hydroxymethamphetamine Glucuronide beta-glucuronidase | 4-Hydroxymethamphetamine Glucuronide + H2O => 4-Hydroxymethamphetamine + D-glucuronate + H+ | cytosol | - | 1154935.3.1547_56.peg | -
4-Hydroxypropranolol Glucuronide beta-glucuronidase | 4-Hydroxypropranolol Glucuronide + H2O => 4-Hydroxypropanolol + D-glucuronate | cytosol | - | 1154935.3.1547_56.peg | -
4-Hydroxy Triazolam Glucuronide beta-glucuronidase | 4-Hydroxy Triazolam Glucuronide + H2O => 4-Hydroxytriazolam + D-glucuronate | cytosol | - | 1154935.3.1547_56.peg | -
4-Hydroxyvoriconazole Glucuronide beta-glucuronidase | 4-Hydroxyvoriconazole Glucuronide + H2O => 4-Hydroxyvoriconazole + D-glucuronate + H+ | cytosol | - | 1154935.3.1547_56.peg | -
5-hydroxy-fluvastatin-glucuronide beta-glucuronidase | 5-hydroxy-fluvastatin-glucuronide + H2O => 5-hydroxy-fluvastatin + D-glucuronate | cytosol | - | 1154935.3.1547_56.peg | -
5-Hydroxy-Sulfapyridine-O-Glucuronide beta-glucuronidase | 5-Hydroxy-Sulfapyridine-O-Glucuronide + H2O => 5-Hydroxy-Sulfapyridine + D-glucuronate + H+ | cytosol | - | 1154935.3.1547_56.peg | -
6-beta-OH-gliclazide-glucuronide beta-glucuronidase | 6-beta-OH-gliclazide-glucuronide + H2O => 6-beta-OH-gliclazide + D-glucuronate | cytosol | - | 1154935.3.1547_56.peg | -
6-hydroxy-fluvastatin-glucuronide beta-glucuronidase | 6-hydroxy-fluvastatin-glucuronide + H2O => 6-hydroxy-fluvastatin + D-glucuronate | cytosol | - | 1154935.3.1547_56.peg | -
7-beta-OH-gliclazide beta-glucuronidase | 7-beta-OH-gliclazide-glucuronide + H2O => 7-beta-OH-gliclazide + D-glucuronate | cytosol | - | 1154935.3.1547_56.peg | -
7-hydroxy-Efavirenz Glucuronide beta-glucuronidase | 7-hydroxy-Efavirenz Glucuronide + H2O => 7-hydroxy-Efavirenz + D-glucuronate + H+ | cytosol | - | 1154935.3.1547_56.peg | -
8 14-Dihydroxyefavirenz Glucuronide beta-glucuronidase | 8,14-Dihydroxyefavirenz Glucuronide + H2O => 8,14-Dihydroxyefavirenz + D-glucuronate + H+ | cytosol | - | 1154935.3.1547_56.peg | -
8-hydroxy-Efavirenz Glucuronide beta-glucuronidase | 8-hydroxy-Efavirenz Glucuronide + H2O => 8-hydroxy-Efavirenz + D-glucuronate + H+ | cytosol | - | 1154935.3.1547_56.peg | -
Acetaminophen glucuronide beta-glucuronidase | Acetaminophen glucuronide + H2O => acetaminophen/ paracetamol + D-glucuronate | cytosol | - | 1154935.3.1547_56.peg | -
Acetaminophen Glucuronide beta-glucuronidase | Acetaminophen Glucuronide + H2O => acetaminophen/ paracetamol + D-glucuronate | cytosol | - | 1154935.3.1547_56.peg | -
Acetyl 4-Aminobenzoylglycine Glucuronide beta-glucuronidase | Acetyl 4-Aminobenzoylglycine Glucuronide + H2O => Acetyl 4-Aminobenzoylglycine + D-glucuronate | cytosol | - | 1154935.3.1547_56.peg | -
4-Hydroxyalprazolam Glucuronide beta-glucuronidase | 4-Hydroxyalprazolam Glucuronide + H2O => 4-Hydroxyalprazolam + D-glucuronate | cytosol | - | 1154935.3.1547_56.peg | -
Alpha-Hydroxyalprazolam Glucuronide beta-glucuronidase | Alpha-Hydroxyalprazolam Glucuronide + H2O => Alpha-Hydroxyalprazolam + D-glucuronate | cytosol | - | 1154935.3.1547_56.peg | -
Desmethylalfentanil Glucuronide (AM14 Glucuronide) beta-glucuronidase | Desmethylalfentanil Glucuronide (AM14 Glucuronide) + H2O => Desmethylalfentanil (AM14) + D-glucuronate + H+ | cytosol | - | 1154935.3.1547_56.peg | -
AM1c-glucuronide (cyclosporine) beta-glucuronidase | AM1c-glucuronide (cyclosporine) + H2O => AM1c (cyclosporine) + D-glucuronate | cytosol | - | 1154935.3.1547_56.peg | -
N-(4-Hydroxyphenyl)Propanamide Glucuronide (AM5 Glucuronide) beta-glucuronidase | N-(4-Hydroxyphenyl)Propanamide Glucuronide (AM5 Glucuronide) + H2O => N-(4-Hydroxyphenyl)Propanamide (AM5) + D-glucuronate + H+ | cytosol | - | 1154935.3.1547_56.peg | -
Desmethylnoralfentanil Glucuronide (AM6 Glucuronide) beta-glucuronidase | Desmethylnoralfentanil Glucuronide (AM6 Glucuronide) + H2O => Desmethylnoralfentanil (AM6) + D-glucuronate + H+ | cytosol | - | 1154935.3.1547_56.peg | -
Carboxylamiodarone Glucuronide (M19) beta-glucuronidase | Carboxylamiodarone Glucuronide (M19) + H2O => Carboxylamiodarone (M12) + D-glucuronate + H+ | cytosol | - | 1154935.3.1547_56.peg | -
Amiodarone Glucuronide (M16) beta-glucuronidase | Amiodarone Glucuronide (M16) + H2O => Amiodarone + D-glucuronate + H+ | cytosol | - | 1154935.3.1547_56.peg | -
Amantadine M6 Glucuronide beta-glucuronidase | Amantadine M6 Glucuronide + H2O => Oxidation Product Of M3 M6 + D-glucuronate | cytosol | - | 1154935.3.1547_56.peg | -
4-Aminobenzoylglycine Glucuronide beta-glucuronidase | 4-Aminobenzoylglycine Glucuronide + H2O => 4-Aminobenzoylglycine + D-glucuronate | cytosol | - | 1154935.3.1547_56.peg | -
atorvastatin-acyl-glucuronide / G2 beta-glucuronidase | atorvastatin-acyl-glucuronide / G2 => atorvastatin-lactone + D-glucuronate | cytosol | - | 1154935.3.1547_56.peg | -
atorvastatin-ether-glucuronide -G1 beta-glucuronidase | atorvastatin-ether-glucuronide -G1 + 2 H2O => atorvastatin-acid + 2 D-glucuronate | cytosol | - | 1154935.3.1547_56.peg | -
atorvastatin-lactone-ether-glucuronide / G3 beta-glucuronidase | atorvastatin-lactone-ether-glucuronide / G3 + H2O => atorvastatin-lactone + D-glucuronate | cytosol | - | 1154935.3.1547_56.peg | -
Bis-(P-Hydroxy-Phenyl)-Pyridyl-2-Methane Glucuronide beta-glucuronidase | Bis-(P-Hydroxy-Phenyl)-Pyridyl-2-Methane Glucuronide + H2O => (Bis-(P-Hydroxyphenyl)-Pyridyl-2-Methane + D-glucuronate + H+ | cytosol | - | 1154935.3.1547_56.peg | -
BILR M10 beta-glucuronidase | BILR M10 + H2O => BILR 355 + D-glucuronate + H+ | cytosol | - | 1154935.3.1547_56.peg | -
BILR M12 beta-glucuronidase | BILR M12 + H2O => BILR M7 + D-glucuronate + H+ | cytosol | - | 1154935.3.1547_56.peg | -
BILR M15 beta-glucuronidase | BILR M15 + H2O => BILR M14 + D-glucuronate + H+ | cytosol | - | 1154935.3.1547_56.peg | -
BILR M16 beta-glucuronidase | BILR M16 + H2O => BILR 355 + D-glucuronate + H+ | cytosol | - | 1154935.3.1547_56.peg | -
Bosentan Glucuronide beta-glucuronidase | Bosentan Glucuronide + H2O => Bosentan + D-glucuronate + H+ | cytosol | - | 1154935.3.1547_56.peg | -
Benzoic Acid Glucuronide beta-glucuronidase | Benzoic Acid Glucuronide + H2O => benzoate + D-glucuronate + H+ | cytosol | - | 1154935.3.1547_56.peg | -
S-carboxy ibuprofen beta-glucuronidase | S-carboxy ibuprofen glucuronide + H2O => S-carboxy ibuprofen + D-glucuronate + H+ | cytosol | - | 1154935.3.1547_56.peg | -
Carbamazepine Glucuronide beta-glucuronidase | Carbamazepine Glucuronide + H2O => Carbamazepine + D-glucuronate | cytosol | - | 1154935.3.1547_56.peg | -
CD6168 Glucuronide beta-glucuronidase | CD6168 Glucuronide + H2O => CD6168 + D-glucuronate + 2 H+ | cytosol | - | 1154935.3.1547_56.peg | -
Chloramphenicol 3-Glucuronide beta-glucuronidase | Chloramphenicol 3-Glucuronide + H2O => Chloramphenicol + D-glucuronate | cytosol | - | 1154935.3.1547_56.peg | -
Chloramphenicol Microbiota nitroreduction | Chloramphenicol + H+ + NADPH <=> H2O + NADP+ + Nitrosochloramphenicol | cytosol | - | 1154935.3.417.peg | -
Carboxycelecoxib Glucuronide beta-glucuronidase | Carboxycelecoxib Glucuronide + H2O => Carboxycelecoxib + D-glucuronate + H+ | cytosol | - | 1154935.3.1547_56.peg | -
Celecoxib Glucuronide beta-glucuronidase | Celecoxib Glucuronide + H2O => Celecoxib + D-glucuronate | cytosol | - | 1154935.3.1547_56.peg | -
Clopidogrel Acyl-Beta-D-Glucuronide beta-glucuronidase | Clopidogrel Acyl-Beta-D-Glucuronide + H2O => Clopidogrel Carboxylic Acid + D-glucuronate | cytosol | - | 1154935.3.1547_56.peg | -
cerivastatin-M1-glucuronide beta-glucuronidase | cerivastatin-M1-glucuronide + H2O => cerivastatin-M1 + D-glucuronate | cytosol | - | 1154935.3.1547_56.peg | -
cerivastatin-M23-glucuronide beta-glucuronidase | cerivastatin-M23-glucuronide + H2O => cerivastatin-M23 + D-glucuronate | cytosol | - | 1154935.3.1547_56.peg | -
Clonazepam Microbiota nitroreduction | Clonazepam + 3 H+ + 3 NADPH <=> 7-Aminoclonazepam + 2 H2O + 3 NADP+ | cytosol | - | 1154935.3.417.peg | -
Deaminated Amiodarone Glucuronide (M14) beta-glucuronidase | Deaminated Amiodarone Glucuronide (M14) + H2O => Deaminated Amiodarone (M5) + D-glucuronate | cytosol | - | 1154935.3.1547_56.peg | -
Diclofenac Acyl Glucuronide beta-glucuronidase | Diclofenac Acyl Glucuronide + H2O => Diclofenac + D-glucuronate + H+ | cytosol | - | 1154935.3.1547_56.peg | -
Di-N-Desethylamiodarone Glucuronide Conjugate (DDEA_Glc) beta-glucuronidase | Di-N-Desethylamiodarone Glucuronide Conjugate (DDEA_Glc) + H2O => Di-N-Desethylamiodarone (DDEA) + D-glucuronate | cytosol | - | 1154935.3.1547_56.peg | -
Desmethylastemozole Glucuronide beta-glucuronidase | Desmethylastemozole Glucuronide + H2O => Desmethylastemizole + D-glucuronate | cytosol | - | 1154935.3.1547_56.peg | -
Cytidine Deaminase (Gemcitabine) | Gemcitabine + H2O + H+ => 2,2-Difluorodeoxyuridine + Ammonium | cytosol | - | 1154935.3.1322.peg | -
Digoxin 16-Glucuronide beta-glucuronidase | Digoxin 16-Glucuronide + H2O => Digoxin + D-glucuronate + H+ | cytosol | - | 1154935.3.1547_56.peg | -
Deleobuvir Glucuronide beta-glucuronidase | Deleobuvir Glucuronide + H2O => Deleobuvir + D-glucuronate + 2 H+ | cytosol | - | 1154935.3.1547_56.peg | -
Donepezil Metabolite M11 beta-glucuronidase | Donepezil Metabolite M11 + H2O => 6-O-Desmethyldonepezil + D-glucuronate | cytosol | - | 1154935.3.1547_56.peg | -
Donepezil Metabolite M12 beta-glucuronidase | Donepezil Metabolite M12 + H2O => 5-O-Desmethyl Donepezil + D-glucuronate | cytosol | - | 1154935.3.1547_56.peg | -
Donepezil Metabolite M13 beta-glucuronidase | Donepezil Metabolite M13 + H2O => Donepezil Metabolite M9 + D-glucuronate | cytosol | - | 1154935.3.1547_56.peg | -
Donepezil Metabolite M14 beta-glucuronidase | Donepezil Metabolite M14 + H2O => Donepezil Metabolite M9 + D-glucuronate | cytosol | - | 1154935.3.1547_56.peg | -
Etravarine Dihydroxylated Glucuronide beta-glucuronidase | Etravarine Dihydroxylated Glucuronide + H2O => Etravarine Dihydroxylated (M4, M5, M6) + D-glucuronate + H+ | cytosol | - | 1154935.3.1547_56.peg | -
Dihydroxyvoriconazole Glucuronide beta-glucuronidase | Dihydroxyvoriconazole Glucuronide + H2O => Dihydroxyvoriconazole + D-glucuronate + H+ | cytosol | - | 1154935.3.1547_56.peg | -
Dextrorphan O-Glucuronide beta-glucuronidase | Dextrorphan O-Glucuronide + H2O => Dextrorphan + D-glucuronate + H+ | cytosol | - | 1154935.3.1547_56.peg | -
Efavirenz Glucuronide beta-glucuronidase | Efavirenz Glucuronide + H2O => Efavirenz + D-glucuronate + H+ | cytosol | - | 1154935.3.1547_56.peg | -
Eltrombopag Glucuronide (M2) beta-glucuronidase | Eltrombopag Glucuronide (M2) + H2O => Eltrombopag + D-glucuronate + H+ | cytosol | - | 1154935.3.1547_56.peg | -
Eltrombopag M4 (Glucuronide Conjugate) beta-glucuronidase | Eltrombopag M4 (Glucuronide Conjugate) + H2O => D-glucuronate + H+ + Sb_Y (Intermediate Of M4) | cytosol | - | 1154935.3.1547_56.peg | -
Estradiol-17-glucuronide beta-glucuronidase | 17beta-estradiol 3-glucosiduronic acid + H2O => Estradiol c + D-glucuronate + H+ | cytosol | - | 1154935.3.1547_56.peg | -
Estriol-16-glucuronide beta-glucuronidase | 16-Glucuronide-estriol + H2O => Estriol c + D-glucuronate + H+ | cytosol | - | 1154935.3.1547_56.peg | -
Estrone-3-glucuronide beta-glucuronidase | estrone 3-glucosiduronic acid + H2O => Estrone cytosol + D-glucuronate + H+ | cytosol | - | 1154935.3.1547_56.peg | -
Ezetimibe Glucuronide beta-glucuronidase | Ezetimibe Glucuronide + H2O => Ezetimibe + D-glucuronate | cytosol | - | 1154935.3.1547_56.peg | -
fluvstatin-glucuronide beta-glucuronidase | fluvstatin-glucuronide + H2O => fluvastatin + D-glucuronate | cytosol | - | 1154935.3.1547_56.peg | -
des-isopropyl-dihydro-fluvastatin-tetranor-glucuronide beta-glucuronidase | des-isopropyl-dihydro-fluvastatin-tetranor-glucuronide + H2O => des-isopropyl-dihydro-fluvastatin-tetranor + D-glucuronate | cytosol | - | 1154935.3.1547_56.peg | -
Galantamine Glucuronide beta-glucuronidase | Galantamine Glucuronide + H2O => D-glucuronate + Galantamine | cytosol | - | 1154935.3.1547_56.peg | -
Gemfibrozil 1-O-Beta-Glucuronide beta-glucuronidase | Gemfibrozil 1-O-Beta-Glucuronide + H2O => D-glucuronate + Gemfibrozil + H+ | cytosol | - | 1154935.3.1547_56.peg | -
M3 Glucuronide beta-glucuronidase | M3 Glucuronide + H2O => D-glucuronate + Gemfibrozil M3 (Benzoic Acid Metabolite) + H+ | cytosol | - | 1154935.3.1547_56.peg | -
M2 Glucuronide beta-glucuronidase | M2 Glucuronide + H2O => D-glucuronate + Gemfibrozil M2 (Benzyl Alcohol Metabolite) + H+ | cytosol | - | 1154935.3.1547_56.peg | -
M1 Glucuronide beta-glucuronidase | M1 Glucuronide + H2O => D-glucuronate + Gemfibrozil M1 (4-Ring Hydroxylated Metabolite) + H+ | cytosol | - | 1154935.3.1547_56.peg | -
glucuronide-thiomethyl-acetaminophen conjugate beta-glucuronidase | glucuronide-thiomethyl-acetaminophen conjugate + H2O => D-glucuronate + thiomethyl-conjugate-acetaminophen | cytosol | - | 1154935.3.1547_56.peg | -
Hesperetin 3 7-Diglucuronide beta-glucuronidase | H2O + Hesperetin 3,7-Diglucuronide => D-glucuronate + Hesperetin 7-O-Glucuronide (Aglycone Of Hesperidin) | cytosol | - | 1154935.3.1547_56.peg | -
Hesperetin 7-O-Glucuronide (Aglycone Of Hesperidin) beta-glucuronidase | H2O + Hesperetin 7-O-Glucuronide (Aglycone Of Hesperidin) => D-glucuronate + Hesperetin | cytosol | - | 1154935.3.1547_56.peg | -
Hesperetin 3 7-Diglucuronide beta-glucuronidase | H2O + Hesperetin 3,7-Diglucuronide => D-glucuronate + Hesperetin 3-O-Glucuronide (Aglycone Of Hesperidin) | cytosol | - | 1154935.3.1547_56.peg | -
Hesperetin 3-O-Glucuronide (Aglycone Of Hesperidin) beta-glucuronidase | H2O + Hesperetin 3-O-Glucuronide (Aglycone Of Hesperidin) => D-glucuronate + Hesperetin | cytosol | - | 1154935.3.1547_56.peg | -
Hesperetin 3-O-Glucuronide 7-Sulfate beta-glucuronidase | H2O + Hesperetin 3-O-Glucuronide 7-Sulfate => D-glucuronate + H+ + Hesperetin 7-O-Sulfate | cytosol | - | 1154935.3.1547_56.peg | -
Hesperetin 7-O-Glucuronide 3-Sulfate beta-glucuronidase | H2O + Hesperetin 7-O-Glucuronide 3-Sulfate => D-glucuronate + H+ + Hesperetin 3-O-Sulfate | cytosol | - | 1154935.3.1547_56.peg | -
ibuprofen acyl glucuronide beta-glucuronidase | H2O + ibuprofen acyl glucuronide => D-glucuronate + H+ + ibuprofen-S | cytosol | - | 1154935.3.1547_56.peg | -
Indomethacin Glucuronide beta-glucuronidase | H2O + Indomethacin Glucuronide => D-glucuronate + H+ + Indomethacin | cytosol | - | 1154935.3.1547_56.peg | -
Indanyl Glucuronide M1 beta-glucuronidase | H2O + Indanyl Glucuronide M1 => D-glucuronate + H+ + Indinavir | cytosol | - | 1154935.3.1547_56.peg | -
Isosorbide 5-Mononitrate 2-Beta-D-Glucuronide beta-glucuronidase | H2O + Isosorbide 5-Mononitrate 2-Beta-D-Glucuronide => D-glucuronate + Isosorbide 5-Mononitrate | cytosol | - | 1154935.3.1547_56.peg | -
Ketoprofen Glucuronide beta-glucuronidase | H2O + Ketoprofen Glucuronide => D-glucuronate + H+ + Ketoprofen (2-(3-Benzoylphenyl)Propionic Acid) | cytosol | - | 1154935.3.1547_56.peg | -
Losartan-N1-glucuronide beta-glucuronidase | H2O + Losartan-N1-glucuronide => D-glucuronate + H+ + Losartan | cytosol | - | 1154935.3.1547_56.peg | -
Losartan-M4 (glucuronide derivative) beta-glucuronidase | H2O + Losartan-M4 (glucuronide derivative) => D-glucuronate + H+ + Losartan-E3174/ losartan-M6 | cytosol | - | 1154935.3.1547_56.peg | -
Losartan-N2-glucuronide / Losartan-M7 beta-glucuronidase | H2O + Losartan-N2-glucuronide / Losartan-M7 => D-glucuronate + H+ + Losartan | cytosol | - | 1154935.3.1547_56.peg | -
Midazolam-glucuronide beta-glucuronidase | H2O + Midazolam-Glucuronide => D-glucuronate + H+ + Midazolam | cytosol | - | 1154935.3.1547_56.peg | -
Midazolam Glucuronide beta-glucuronidase | H2O + Midazolam Glucuronide => D-glucuronate + Midazolam | cytosol | - | 1154935.3.1547_56.peg | -
Misonidazole Glucuronide beta-glucuronidase | H2O + Misonidazole Glucuronide => D-glucuronate + Misonidazole | cytosol | - | 1154935.3.1547_56.peg | -
Morphine 3-Glucuronide beta-glucuronidase | H2O + Morphine 3-Glucuronide => D-glucuronate + H+ + Morphine | cytosol | - | 1154935.3.1547_56.peg | -
Morphine 6-Glucuronide beta-glucuronidase | H2O + Morphine 6-Glucuronide => D-glucuronate + H+ + Morphine | cytosol | - | 1154935.3.1547_56.peg | -
Metronidazole Beta-D-Glucuronide beta-glucuronidase | H2O + Metronidazole Beta-D-Glucuronide => D-glucuronate + Metronidazole | cytosol | - | 1154935.3.1547_56.peg | -
Nisoldipine (M5) Glucuronide beta-glucuronidase | H2O + Nisoldipine (M5) Glucuronide => D-glucuronate + H+ + Nisoldipine (M5) | cytosol | - | 1154935.3.1547_56.peg | -
Norverapamil Glucuronide beta-glucuronidase | H2O + H+ + Norverapamil Glucuronide => D-glucuronate + Norverapamil | cytosol | - | 1154935.3.1547_56.peg | -
Nitrazepam Microbiota nitroreduction | 3 H+ + 3 NADPH + Nitrazepam, Benzalin, Neozepam <=> 7-Amino Nitrozepam + 2 H2O + 3 NADP+ | cytosol | - | 1154935.3.417.peg | -
N-Hydroxylated Phenacetin Glucuronide beta-glucuronidase | N-Hydroxylated Phenacetin Glucuronide + H2O => N-Hydroxylated Phenacetin + D-glucuronate | cytosol | - | 1154935.3.1547_56.peg | -
O-Desmethylepigalantamine Glucuronide beta-glucuronidase | H2O + O-Desmethylepigalantamine Glucuronide => D-glucuronate + O-Desmethylepigalantamine | cytosol | - | 1154935.3.1547_56.peg | -
O-Desmethylgalantamine Glucuronide beta-glucuronidase | H2O + O-Desmethylgalantamine Glucuronide => D-glucuronate + O-Desmethylgalantamine | cytosol | - | 1154935.3.1547_56.peg | -
Etravarine Monohydroxylated Glucuronide (M7) beta-glucuronidase | H2O + Etravarine Monohydroxylated Glucuronide (M7) => D-glucuronate + H+ + Etravarine Monohydroxylated (M1, M2, M3) | cytosol | - | 1154935.3.1547_56.peg | -
Phenobarbital O-Glucuronide beta-glucuronidase | H2O + Phenobarbital O-Glucuronide => D-glucuronate + P-Hydroxyphenobarbital | cytosol | - | 1154935.3.1547_56.peg | -
3-(3-Hydroxyphenyl)Propionate Glucuronide beta-glucuronidase | H2O + 3-(3-Hydroxyphenyl)Propionate Glucuronide => D-glucuronate + p-hydroxyphenylpropionic acid | cytosol | - | 1154935.3.1547_56.peg | -
Phenacetin Glucuronide beta-glucuronidase | H2O + Phenacetin Glucuronide => N-Hydroxylated Phenacetin + D-glucuronate | cytosol | - | 1154935.3.1547_56.peg | -
Probenecid Acyl Beta-D-Glucuronide beta-glucuronidase | H2O + Probenecid Acyl Beta-D-Glucuronide => D-glucuronate + H+ + Probenecid | cytosol | - | 1154935.3.1547_56.peg | -
Prontosil Glucuronide beta-glucuronidase | H2O + Prontosil Glucuronide => D-glucuronate + Prontosil | cytosol | - | 1154935.3.1547_56.peg | -
Propranolol Glucuronide beta-glucuronidase | H2O + Propranolol Glucuronide => D-glucuronate + Propranolol | cytosol | - | 1154935.3.1547_56.peg | -
Paroxetine Mii Glucuronide beta-glucuronidase | H2O + Paroxetine Mii Glucuronide => D-glucuronate + H+ + Paroxetine Mii | cytosol | - | 1154935.3.1547_56.peg | -
Paroxetine Mi Glucuronide beta-glucuronidase | H2O + Paroxetine Mi Glucuronide => D-glucuronate + H+ + Paroxetine Mi | cytosol | - | 1154935.3.1547_56.peg | -
pitavastatin-glucuronide beta-glucuronidase | 2 H2O + pitavastatin-glucuronide => 2 D-glucuronate + 2 H+ + pitavastatin | cytosol | - | 1154935.3.1547_56.peg | -
pravastatin glucuronide beta-glucuronidase | H2O + pravastatin glucuronide => D-glucuronate + pravastatin | cytosol | - | 1154935.3.1547_56.peg | -
Lactam N-Glucuronide Of R406 beta-glucuronidase | H2O + Lactam N-Glucuronide Of R406 => D-glucuronate + H+ + R406 | cytosol | - | 1154935.3.1547_56.peg | -
Glucuronide R529 beta-glucuronidase | H2O + Glucuronide R529 => D-glucuronate + H+ + R529 | cytosol | - | 1154935.3.1547_56.peg | -
Regorafenib-glucuronide beta-glucuronidase | H2O + regorafenib-N-ß-glucuronide => D-glucuronate + H+ + Regorafenib | cytosol | - | 1154935.3.1547_56.peg | -
Repaglinide Acyl-Beta-D-Glucuronide beta-glucuronidase | H2O + Repaglinide Acyl-Beta-D-Glucuronide => D-glucuronate + H+ + Repaglinide | cytosol | - | 1154935.3.1547_56.peg | -
SKF 104557 Carbamyl Glucuronide beta-glucuronidase | H2O + SKF 104557 Carbamyl Glucuronide => CO2 + D-glucuronate + H+ + SKF 104557 (N-Despropyl Ropinirole) | cytosol | - | 1154935.3.1547_56.peg | -
SKF 96990 Glucuronide beta-glucuronidase | H2O + SKF 96990 Glucuronide => D-glucuronate + SKF 96990 | cytosol | - | 1154935.3.1547_56.peg | -
SKF 89124 Glucuronide beta-glucuronidase | H2O + SKF 89124 Glucuronide => D-glucuronate + Hydroxy Ropinirole | cytosol | - | 1154935.3.1547_56.peg | -
rosuvastatin-glucuronide beta-glucuronidase | 2 H2O + rosuvastatin-glucuronide => 2 D-glucuronate + 2 H+ + rosuvastatin | cytosol | - | 1154935.3.1547_56.peg | -
R-6-Hydroxywarfarin Glucuronate beta-glucuronidase | R-6-Hydroxywarfarin Glucuronate + H2O => R-6-Hydroxywarfarin + D-glucuronate + 2 H+ | cytosol | - | 1154935.3.1547_56.peg | -
R-7-Hydroxy Warfarin Glucuronate beta-glucuronidase | R-7-Hydroxy Warfarin Glucuronate + H2O => R-7-Hydroxywarfarin + D-glucuronate + 2 H+ | cytosol | - | 1154935.3.1547_56.peg | -
R-8-Hydroxywarfarin Glucuronate beta-glucuronidase | R-8-Hydroxywarfarin Glucuronate + H2O => R-8-Hydroxywarfarin + D-glucuronate + 2 H+ | cytosol | - | 1154935.3.1547_56.peg | -
SCH 488128 beta-glucuronidase | H2O + SCH 488128 => Ezetimibe + D-glucuronate | cytosol | - | 1154935.3.1547_56.peg | -
SCH 57871 Glucuronide beta-glucuronidase | H2O + SCH 57871 Glucuronide => D-glucuronate + SCH 57871 | cytosol | - | 1154935.3.1547_56.peg | -
Nw 1689 Acyl Glucuronide beta-glucuronidase | H2O + Nw 1689 Acyl Glucuronide => D-glucuronate + H+ + Nw 1689 (N-Dealkylated Safinamide) | cytosol | - | 1154935.3.1547_56.peg | -
Sulfathiazole Glucuronide beta-glucuronidase | H2O + Sulfathiazole Glucuronide => D-glucuronate + Sulfathiazole | cytosol | - | 1154935.3.1547_56.peg | -
simvastatin-acyl-glucuronide beta-glucuronidase | H2O + simvastatin-acyl-glucuronide => D-glucuronate + H+ + simvastatin dihydroxy acid form | cytosol | - | 1154935.3.1547_56.peg | -
2-Sulfamoylacetylphenol Glucuronide beta-glucuronidase | H2O + 2-Sulfamoylacetylphenol Glucuronide => D-glucuronate + H+ + 2-Sulfamoylacetylphenol | cytosol | - | 1154935.3.1547_56.peg | -
SN38 glucuronide beta-glucuronidase | H2O + SN38 glucuronide => D-glucuronate + H+ + SN-38 | cytosol | - | 1154935.3.1547_56.peg | -
Sulfinpyrazone Glucuronide beta-glucuronidase | H2O + Sulfinpyrazone Glucuronide => D-glucuronate + Sulfinpyrazone | cytosol | - | 1154935.3.1547_56.peg | -
Sulfinpyrazone Sulfone Glucuronide beta-glucuronidase | H2O + Sulfinpyrazone Sulfone Glucuronide => D-glucuronate + Sulfinpyrazone Sulfone | cytosol | - | 1154935.3.1547_56.peg | -
Sitagliptin M3 (Ether Glucuronide Conjugate Of A Hydroxylated Derivative) beta-glucuronidase | H2O + Sitagliptin M3 (Ether Glucuronide Conjugate Of A Hydroxylated Derivative) => D-glucuronate + Sitagliptin | cytosol | - | 1154935.3.1547_56.peg | -
Sitagliptin M4 (N-Carbomyl Glucuronide Conjugate) beta-glucuronidase | H2O + H+ + Sitagliptin M4 (N-Carbomyl Glucuronide Conjugate) => CO2 + D-glucuronate + Sitagliptin | cytosol | - | 1154935.3.1547_56.peg | -
S-4-Hydroxywarfarin Glucuronate beta-glucuronidase | S-4-Hydroxywarfarin Glucuronate + H2O => S-4-Hydroxywarfarin + D-glucuronate + 2 H+ | cytosol | - | 1154935.3.1547_56.peg | -
S-6-Hydroxywarfarin Glucuronate beta-glucuronidase | S-6-Hydroxywarfarin Glucuronate + H2O => S-6-Hydroxywarfarin + D-glucuronate + 2 H+ | cytosol | - | 1154935.3.1547_56.peg | -
N-(2-Methyl-3-Chlorophenyl)-Anthranilic Acid beta-glucuronidase | H2O + N-(2-Methyl-3-Chlorophenyl)-Anthranilic Acid => D-glucuronate + H+ + Tolfenamic Acid | cytosol | - | 1154935.3.1547_56.peg | -
Troglitazone Glucuronide beta-glucuronidase | H2O + Troglitazone Glucuronide => D-glucuronate + Troglitazone | cytosol | - | 1154935.3.1547_56.peg | -
N-(2-Hydroxymethyl-3-Chlorophenyl)-Anthranilic Acid beta-glucuronidase | H2O + N-(2-Hydroxymethyl-3-Chlorophenyl)-Anthranilic Acid => D-glucuronate + H+ + Tolfenamic Acid 2 | cytosol | - | 1154935.3.1547_56.peg | -
N-(2-Hydroxymethyl-3-Chloro-4-Hydroxyphenyl)-Anthranilic Acid beta-glucuronidase | H2O + N-(2-Hydroxymethyl-3-Chloro-4-Hydroxyphenyl)-Anthranilic Acid => D-glucuronate + H+ + Tolfenamic Acid 2A | cytosol | - | 1154935.3.1547_56.peg | -
N-(2-Formyl-3-Chlorophenyl) Anthranilic Acid beta-glucuronidase | H2O + N-(2-Formyl-3-Chlorophenyl) Anthranilic Acid => D-glucuronate + H+ + Tolfenamic Acid 3 | cytosol | - | 1154935.3.1547_56.peg | -
Tolfenamic Acid M4A beta-glucuronidase | H2O + Tolfenamic Acid M4A => D-glucuronate + H+ + Tolfenamic Acid 1A | cytosol | - | 1154935.3.1547_56.peg | -
N-(2-Methyl-3- Chloro-4-Hydroxyphenyl)-Anthranilic Acid beta-glucuronidase | H2O + N-(2-Methyl-3- Chloro-4-Hydroxyphenyl)-Anthranilic Acid => D-glucuronate + H+ + Tolfenamic Acid 1A | cytosol | - | 1154935.3.1547_56.peg | -
Tolfenamic Acid M5A beta-glucuronidase | H2O + Tolfenamic Acid M5A => D-glucuronate + Tolfenamic Acid 1B | cytosol | - | 1154935.3.1547_56.peg | -
Tolfenamic Acid M5B beta-glucuronidase | H2O + Tolfenamic Acid M5B => D-glucuronate + N-(2-Methyl-3-Chloro-5-Hydroxyphenyl)-Anthranilic Acid | cytosol | - | 1154935.3.1547_56.peg | -
N-(2-Methyl-3-Chloro-5-Hydroxyphenyl)-Anthranilic Acid beta-glucuronidase | H2O + N-(2-Methyl-3-Chloro-5-Hydroxyphenyl)-Anthranilic Acid => D-glucuronate + H+ + Tolfenamic Acid 1B | cytosol | - | 1154935.3.1547_56.peg | -
N-(2-Carboxy-3-Chlorophenyl)-Anthranilic Acid beta-glucuronidase | H2O + N-(2-Carboxy-3-Chlorophenyl)-Anthranilic Acid => D-glucuronate + H+ + Tolfenamic Acid 4 | cytosol | - | 1154935.3.1547_56.peg | -
N-(2-Methyl-3-Chloro-4-Metoxyphenyl)-Anthranilic Acid beta-glucuronidase | H2O + N-(2-Methyl-3-Chloro-4-Metoxyphenyl)-Anthranilic Acid => D-glucuronate + H+ + Tolfenamic Acid 1X | cytosol | - | 1154935.3.1547_56.peg | -
Telmisartan Glucuronide beta-glucuronidase | H2O + Telmisartan Glucuronide => D-glucuronate + H+ + Telmisartan | cytosol | - | 1154935.3.1547_56.peg | -
Tolcapone N-Acetyl Amino Glucuronide beta-glucuronidase | H2O + Tolcapone N-Acetyl Amino Glucuronide => D-glucuronate + Tolcapone N-Acetyl Amino Metabolite | cytosol | - | 1154935.3.1547_56.peg | -
Tolcapone Amine Glucuronide beta-glucuronidase | H2O + Tolcapone Amine Glucuronide => D-glucuronate + Tolcapone Amine Derivative | cytosol | - | 1154935.3.1547_56.peg | -
Tolcapone 3-Beta-D-Glucuronide beta-glucuronidase | H2O + Tolcapone 3-Beta-D-Glucuronide => D-glucuronate + Tolcapone | cytosol | - | 1154935.3.1547_56.peg | -
Tempol 1-O-Glucuronide And 4-O-Glucoside beta-glucuronidase | H2O + Tempol 1-O-Glucuronide And 4-O-Glucoside => D-glucuronate + H+ + Tempol 4-O-Glucoside | cytosol | - | 1154935.3.1547_56.peg | -
Tempol 4-O-Glucuronide beta-glucuronidase | H2O + Tempol 4-O-Glucuronide => D-glucuronate + H+ + Tempol Hydroxylamine | cytosol | - | 1154935.3.1547_56.peg | -
thiomethyl-sulphoxide-acetaminophen-glucuronide beta-glucuronidase | H2O + thiomethyl-sulphoxide-acetaminophen-glucuronide => D-glucuronate + thiomethyl-sulphoxide-conjugate-acetaminophen | cytosol | - | 1154935.3.1547_56.peg | -
Eltrombopag M3 (Glucuronide Conjugate) beta-glucuronidase | 2 S-Adenosyl-L-homocysteine + Eltrombopag M3 (Glucuronide Conjugate) + 4 H+ + 2 NADH => 2 S-Adenosyl-L-methionine + D-glucuronate + 2 NAD+ + Sb-611855 (Intermediate Of M3) | cytosol | - | 1154935.3.1547_56.peg | -
glucuronide-conjugate of 3-methoxy-acetaminophen beta-glucuronidase | S-Adenosyl-L-methionine + glucuronide-conjugate of 3-methoxy-acetaminophen + H2O => 3-methoxy-acetaminophen + S-Adenosyl-L-homocysteine + D-glucuronate + H+ | cytosol | - | 1154935.3.1547_56.peg | -

Subsystem: Drug metabolism